AGORA2 Salmonella enterica subsp enterica serovar Heidelberg str 41573: Glycine, serine, alanine, and threonine metabolism
Organism: Salmonella enterica subsp enterica serovar Heidelberg str 41573
22 reactions and 40 genes.

1. Aminoacetone:Oxygen Oxidoreductase (Deaminating) (Flavin-Containing), EC 1.4.3.21, 1.4.3.4, 1.4.3.6
   ammonioacetone + H2O + O2 → Hydrogen peroxide + methylglyoxal + Ammonium  (cytosol)
   Genes: WP_001094307.1

2. aspartate kinase, irreversible
   L-aspartate + ATP → 4-Phospho-L-aspartate + ADP  (cytosol)
   Genes: 1128959.3.2282.peg or 1128959.3.2708.peg or 1128959.3.455.peg

3. aspartate-semialdehyde dehydrogenase, EC 1.2.1.11
   L-Aspartate 4-semialdehyde + NADP+ + phosphate ⇌ 4-Phospho-L-aspartate + H+ + NADPH  (cytosol)
   Genes: 1128959.3.1567_2.peg or 1128959.3.1963_2.peg

4. Choline sulfate sulfohydrolase, EC 3.1.6.6
   Choline sulfate + H2O → Choline + H+ + sulfate  (cytosol)
   Genes: SEEH1573_RS31440

5. choline dehydrogenase, EC 1.1.1.-, 1.1.1.1
   Choline + NAD+ → betaine aldehyde + H+ + NADH  (cytosol)
   Genes: SEEH1573_RS40345 or WP_000864920.1 or SEEH1573_RS41395 or SEEH1573_RS41095 or WP_000152574.1

6. homoserine dehydrogenase (NADH), EC 1.1.1.3
   L-homoserine + NAD+ ⇌ L-Aspartate 4-semialdehyde + H+ + NADH  (cytosol)
   Genes: 1128959.3.2282_1.peg or 1128959.3.2708_1.peg

7. homoserine dehydrogenase (NADPH), EC 1.1.1.3
   L-homoserine + NADP+ ⇌ L-Aspartate 4-semialdehyde + H+ + NADPH  (cytosol)
   Genes: 1128959.3.2282.peg or 1128959.3.2708.peg

8. homoserine kinase, EC 2.7.1.39
   ATP + L-homoserine → ADP + H+ + O-phosphonato-L-homoserine(2-)  (cytosol)
   Genes: 1128959.3.2709_6.peg

9. Threonine Synthase, EC 4.2.3.1
   H2O + O-phosphonato-L-homoserine(2-) → phosphate + L-threonine  (cytosol)
   Genes: 1128959.3.2710.peg

10. Threonine aldolase
   L-threonine → Acetaldehyde + Glycine  (cytosol)
   Genes: 1128959.3.3815.peg

11. glycine-cleavage complex, EC 1.4.4.2
   Glycine + H+ + Lipoylprotein → S-Aminomethyldihydrolipoylprotein + CO2  (cytosol)
   Genes: SEEH1573_RS25850 or WP_001266937.1

12. glycine cleavage complex, EC 2.1.2.10
   S-Aminomethyldihydrolipoylprotein + 5,6,7,8-Tetrahydrofolate → Dihydrolipolprotein + 5,10-Methylenetetrahydrofolate + Ammonium  (cytosol)
   Genes: (SEEH1573_RS25845 and SEEH1573_RS25840) or (SEEH1573_RS27460 or WP_001028594.1)

13. glycine-cleavage complex, EC 1.8.1.4
   Dihydrolipolprotein + NAD+ → H+ + Lipoylprotein + NADH  (cytosol)
   Genes: (SEEH1573_RS25845 and SEEH1573_RS25850) or (SEEH1573_RS25845 and unknown genes or WP_000972962.1

14. Glycine Hydroxymethyltransferase, Reversible, EC 2.1.2.1
   L-serine + 5,6,7,8-Tetrahydrofolate ⇌ Glycine + H2O + 5,10-Methylenetetrahydrofolate  (cytosol)
   Genes: 1128959.3.948.peg

15. glycine C-acetyltransferase irreversible
   Acetyl-CoA + Glycine → L-2-amino-3-oxobutanoic acid + CoA  (cytosol)
   Genes: 1128959.3.4181_4.peg

16. L-threonine dehydrogenase, EC 1.1.1.103
   NAD+ + L-threonine → L-2-amino-3-oxobutanoic acid + H+ + NADH  (cytosol)
   Genes: 1128959.3.4180.peg

17. L-Threonine Deaminase, EC 4.3.1.19
   L-threonine → 2-Oxobutanoate + Ammonium  (cytosol)
   Genes: 1128959.3.3638_3.peg or 1128959.3.4624_2.peg

18. O-carbamoyl-L-serine ammonia-lyase (decarboxylating; pyruvate-forming)
   H2O + H+ + O-Carbamoyl-L-serine ⇌ CO2 + 2 Ammonium + Pyruvate  (cytosol)
   Genes: WP_000626384.1 or WP_000624274.1 or WP_001531764.1

19. 3-Phospho-D-glycerateNAD+ 2-oxidoreductase, EC 1.1.1.95
   3-Phospho-D-glycerate + NAD+ ⇌ 3-phosphonatooxypyruvate(3-) + H+ + NADH  (cytosol)
   Genes: 1128959.3.2813.peg or 1128959.3.2814.peg

20. Phosphoserine Transaminase, EC 2.6.1.52
   3-phosphonatooxypyruvate(3-) + L-glutamate → 2-Oxoglutarate + O-Phospho-L-serine  (cytosol)
   Genes: 1128959.3.2487_2.peg

21. Phosphoserine Phosphatase (L-Serine), EC 3.1.3.3
   H2O + O-Phospho-L-serine → phosphate + L-serine  (cytosol)
   Genes: 1128959.3.4075_4.peg or 1128959.3.4076_4.peg or 1128959.3.4358_4.peg

22. d_Serine deaminase, EC 4.3.1.18
   D-serine → Ammonium + Pyruvate  (cytosol)
   Genes: WP_000427986.1 or SEEH1573_RS44140

Genes: WP_001094307.1, 1128959.3.1567_2.peg, 1128959.3.1963_2.peg, 1128959.3.2282.peg, 1128959.3.2708.peg, 1128959.3.455.peg, SEEH1573_RS40345, WP_000864920.1, SEEH1573_RS41395, SEEH1573_RS41095, WP_000152574.1, SEEH1573_RS31440, SEEH1573_RS25850, WP_001266937.1, SEEH1573_RS25845, SEEH1573_RS25840, SEEH1573_RS27460, WP_001028594.1, WP_000972962.1, 1128959.3.948.peg, 1128959.3.4181_4.peg, 1128959.3.2282_1.peg, 1128959.3.2708_1.peg, 1128959.3.2709_6.peg, WP_000626384.1, WP_000624274.1, WP_001531764.1, 1128959.3.2813.peg, 1128959.3.2814.peg, 1128959.3.2487_2.peg, 1128959.3.4075_4.peg, 1128959.3.4076_4.peg, 1128959.3.4358_4.peg, WP_000427986.1, SEEH1573_RS44140, 1128959.3.3815.peg, 1128959.3.4180.peg, 1128959.3.3638_3.peg, 1128959.3.4624_2.peg, 1128959.3.2710.peg